One subsystem of Path2Models BMID000000140983, a genome-scale metabolic model of Escherichia coli (strain K12 / MC4100 / BW2952): 113 reactions and 155 genes.
The model assigns no subsystems; reactions are grouped by the KEGG pathway of their KEGG reaction, so a group may be only a fragment of its pathway. Arrows are two-way because the pipeline did not curate directions.

1. ATP:pyruvate 2-O-phosphotransferase, EC 2.7.1.40
   pyruvate + ATP <=> H(+) + ADP + phosphoenolpyruvate  (intracellular)
   Genes: BWG_1490 or BWG_1668 or BWG_2282 or BWG_1516 or MetaCyc_GI18_1538_MONOMER or MetaCyc_GI18_1720_MONOMER
   KEGG R00200

2. GTP:pyruvate 2-O-phosphotransferase, EC 2.7.1.40
   H(+) + pyruvate + GTP <=> H(+) + GDP(2-) + phosphoenolpyruvate  (intracellular)
   Genes: BWG_1490 or BWG_1668 or BWG_2282
   KEGG R00430

3. 2'-Deoxyguanosine 5'-diphosphate:oxidized-thioredoxin 2'-oxidoreductase, EC 1.17.4.1
   thioredoxin + GDP(2-) <=> thioredoxin disulfide + H2O + dGDP  (intracellular)
   Genes: BWG_2007 or BWG_2008 or BWG_2418 or BWG_2419 or MetaCyc_GI18_2077_MONOMER or MetaCyc_GI18_2078_MONOMER or MetaCyc_GI18_2508_MONOMER or MetaCyc_GI18_2509_MONOMER
   KEGG R02019

4. ATP:dGMP phosphotransferase, EC 2.7.4.12, 2.7.4.8
   dGDP + ADP <=> ATP + dGMP(2-)  (intracellular)
   Genes: BWG_3339
   KEGG R02090

5. 2'-Deoxyguanosine 5'-monophosphate phosphohydrolase, EC 3.1.3.2, 3.1.3.31, 3.1.3.5, 3.1.3.6, 3.6.1.11
   H2O + dGMP(2-) <=> 2'-deoxyguanosine + phosphate  (intracellular)
   Genes: BWG_0361 or BWG_2065 or BWG_2480 or BWG_4065
   KEGG R01968

6. Deoxyguanosine:orthophosphate ribosyltransferase, EC 2.4.2.1, 2.4.2.4
   guanine + 2-deoxy-alpha-D-ribose 1-phosphate(2-) <=> 2'-deoxyguanosine + phosphate  (intracellular)
   Genes: BWG_4076 or MetaCyc_GI18_2246_MONOMER or MetaCyc_GI18_4249_MONOMER
   KEGG R01969

7. dGTP triphosphohydrolase, EC 3.1.5.1
   H2O + dGTP(3-) <=> H(+) + triphosphate(4-) + 2'-deoxyguanosine  (intracellular)
   Genes: BWG_0153 or MetaCyc_GI18_156_MONOMER
   KEGG R01856

8. ATP:deoxyguanosine 5'-phosphotransferase, EC 2.7.1.113, 2.7.1.74
   H(+) + dGMP(2-) + ADP <=> ATP + 2'-deoxyguanosine  (intracellular)
   Genes: BWG_0361 or BWG_2065 or BWG_2480 or BWG_4065
   KEGG R01967

9. 2'-Deoxyguanosine 5'-triphosphate diphosphohydrolase, EC 3.5.4.25, 3.6.1.-, 3.6.1.19, 3.6.1.23, 3.6.1.55, 3.6.1.56
   H2O + dGTP(3-) <=> H(+) + diphosphate(3-) + dGMP(2-)  (intracellular)
   Genes: BWG_2676
   KEGG R01855

10. 5-phosphoribosylamine:diphosphate phospho-alpha-D-ribosyltransferase (glutamate-amidating), EC 2.4.2.14
   H2O + L-glutamine zwitterion + 5-phosphoribosyl diphosphate <=> diphosphate(3-) + 5-phosphonato-D-ribosylaminium(1-) + L-glutamate  (intracellular)
   Genes: BWG_2086 or MetaCyc_GI18_2156_MONOMER
   KEGG R01072

11. Xanthosine-5'-phosphate:L-glutamine amido-ligase (AMP-forming), EC 6.3.4.1, 6.3.5.2
   H2O + 5'-xanthylate(2-) + ATP + L-glutamine zwitterion <=> 2 H(+) + diphosphate(3-) + GMP(3-) + AMP + L-glutamate  (intracellular)
   Genes: BWG_2271 or MetaCyc_GI18_1135_MONOMER or MetaCyc_GI18_2349_MONOMER
   KEGG R01231

12. 5'-Phosphoribosylformylglycinamide:L-glutamine amido-ligase (ADP-forming), EC 6.3.5.3
   H2O + ATP + L-glutamine zwitterion + N(2)-formyl-N(1)-(5-phospho-D-ribosyl)glycinamide(2-) <=> H(+) + 2-(Formamido)-N1-(5-prime-phosphoribosyl)acetamidine + ADP + L-glutamate + phosphate  (intracellular)
   Genes: BWG_2321 or MetaCyc_GI18_2401_MONOMER
   KEGG R04463

13. 2-(Formamido)-N1-(5-phosphoribosyl)acetamidine cyclo-ligase (ADP-forming), EC 6.3.3.1
   H(+) + ATP + 2-(Formamido)-N1-(5-prime-phosphoribosyl)acetamidine <=> H(+) + 5-amino-1-(5-phosphonato-D-ribosyl)imidazol-3-ium + ADP + phosphate  (intracellular)
   Genes: BWG_2263 or MetaCyc_GI18_2341_MONOMER
   KEGG R04208

14. 5-amino-1-(5-phospho-D-ribosyl)imidazole:carbon-dioxide ligase (ADP-forming), EC 6.3.4.18
   2 H(+) + 5-carboxylatoamino-1-(5-O-phosphonato-D-ribosyl)imidazole(3-) + ADP + phosphate <=> ATP + 5-amino-1-(5-phosphonato-D-ribosyl)imidazol-3-ium + bicarbonate  (intracellular)
   Genes: BWG_0397 or MetaCyc_GI18_411_MONOMER
   KEGG R07404

15. 1-(5-phospho-D-ribosyl)-5-amino-4-imidazolecarboxylate carboxy-lyase, EC 4.1.1.21
   2 H(+) + 5-amino-1-(5-phosphonato-D-ribosyl)imidazole-4-carboxylate <=> CO(2) + 5-amino-1-(5-phosphonato-D-ribosyl)imidazol-3-ium  (intracellular)
   Genes: MetaCyc_GI18_411_MONOMER
   KEGG R04209

16. allantoate amidinohydrolase (decarboxylating), EC 3.5.3.9
   2 H(+) + H2O + allantoate <=> CO(2) + NH4(+) + (S)-2-ureidoglycine  (intracellular)
   Genes: BWG_0392 or MetaCyc_GI18_406_MONOMER
   KEGG R02423

17. Ureidoglycine aminohydrolase, EC 3.5.3.-, 3.5.3.9
   H2O + (S)-2-ureidoglycine <=> NH4(+) + (-)-ureidoglycolate  (intracellular)
   Genes: BWG_0391 or MetaCyc_GI18_405_MONOMER
   KEGG R05554

18. Deoxyadenosine aminohydrolase, EC 3.5.4.17, 3.5.4.4
   H(+) + H2O + 2'-deoxyadenosine <=> NH4(+) + 2'-deoxyinosine  (intracellular)
   Genes: BWG_1437 or MetaCyc_GI18_1483_MONOMER
   KEGG R02556

19. Deoxyinosine:orthophosphate ribosyltransferase, EC 2.4.2.1, 2.4.2.4
   hypoxanthine + 2-deoxy-alpha-D-ribose 1-phosphate(2-) <=> phosphate + 2'-deoxyinosine  (intracellular)
   Genes: BWG_4076 or MetaCyc_GI18_2246_MONOMER or MetaCyc_GI18_4249_MONOMER
   KEGG R02748

20. Adenosine aminohydrolase, EC 3.5.4.4
   H(+) + H2O + adenosine <=> NH4(+) + inosine  (intracellular)
   Genes: BWG_1437 or MetaCyc_GI18_1483_MONOMER
   KEGG R01560

21. ATP:inosine 5'-phosphotransferase, EC 2.7.1.73
   H(+) + IMP(2-) + ADP <=> ATP + inosine  (intracellular)
   Genes: BWG_0358 or MetaCyc_GI18_371_MONOMER
   KEGG R01131

22. Inosine 5'-monophosphate phosphohydrolase, EC 3.1.3.1, 3.1.3.31, 3.1.3.5
   inosine + phosphate <=> IMP(2-) + H2O  (intracellular)
   Genes: BWG_0361 or BWG_2065 or BWG_2480 or BWG_4065 or MetaCyc_GI18_374_MONOMER
   KEGG R01126

23. IMP:L-aspartate ligase (GDP-forming), EC 6.3.4.4
   H(+) + IMP(2-) + L-aspartate(1-) + GTP <=> 2 H(+) + GDP(2-) + N(6)-(1,2-dicarboxylatoethyl)-AMP(4-) + phosphate  (intracellular)
   Genes: BWG_3889 or MetaCyc_GI18_4056_MONOMER
   KEGG R01135

24. N6-(1,2-dicarboxyethyl)AMP AMP-lyase (fumarate-forming), EC 4.3.2.2
   AMP + fumarate(2-) <=> N(6)-(1,2-dicarboxylatoethyl)-AMP(4-)  (intracellular)
   Genes: BWG_0979 or MetaCyc_GI18_1016_MONOMER
   KEGG R01083

25. ATP:GMP phosphotransferase, EC 2.7.4.8
   H(+) + GMP(3-) + ATP <=> GDP(2-) + ADP  (intracellular)
   Genes: BWG_3339 or MetaCyc_GI18_3468_MONOMER
   KEGG R00332

26. guanosine-3',5'-bis(diphosphate) 3'-diphosphohydrolase, EC 3.1.7.2
   H(+) + guanosine 3',5'-bis(diphosphate) + H2O <=> diphosphate(3-) + GDP(2-)  (intracellular)
   Genes: BWG_3341 or MetaCyc_GI18_3470_MONOMER
   KEGG R00336

27. polyribonucleotide:phosphate guanylyltransferase, EC 2.7.7.8
   A 3'-phosphopolynucleotide + phosphate <=> GDP(2-) + A 3'-phosphopolynucleotide  (intracellular)
   Genes: BWG_2868
   KEGG R00439

28. polyribonucleotide:phosphate adenylyltransferase, EC 2.7.7.8
   A 3'-phosphopolynucleotide + phosphate <=> A 3'-phosphopolynucleotide + ADP  (intracellular)
   Genes: BWG_2868
   KEGG R00437

29. ATP:polynucleotide adenylyltransferase, EC 2.7.7.19, 2.7.7.48, 2.7.7.6
   ATP + A 3'-phosphopolynucleotide <=> diphosphate(3-) + A 3'-phosphopolynucleotide  (intracellular)
   Genes: BWG_2986 or BWG_3340 or BWG_3646 or BWG_3647
   KEGG R00435

30. GTP:RNA guanylyltransferase (DNA-directed), EC 2.7.7.48, 2.7.7.6
   A 3'-phosphopolynucleotide + GTP <=> diphosphate(3-) + A 3'-phosphopolynucleotide  (intracellular)
   Genes: BWG_2986 or BWG_3340 or BWG_3646 or BWG_3647
   KEGG R00441

31. ATP diphosphate-lyase (cyclizing; 3',5'-cyclic-AMP-forming), EC 4.6.1.1
   ATP <=> diphosphate(3-) + 3',5'-cyclic AMP(1-)  (intracellular)
   Genes: BWG_3485 or MetaCyc_GI18_2875_MONOMER or MetaCyc_GI18_3627_MONOMER
   KEGG R00089

32. adenosine 3',5'-phosphate 5'-nucleotidohydrolase, EC 3.1.4.17, 3.1.4.53
   H2O + 3',5'-cyclic AMP(1-) <=> H(+) + AMP  (intracellular)
   Genes: MetaCyc_GI18_1355_MONOMER or MetaCyc_GI18_2853_MONOMER
   KEGG R00191

33. Deoxyadenosine 5'-triphosphate:DNA deoxynucleotidyltransferase (DNA-directed), EC 2.7.7.7
   diphosphate(3-) + DNA <=> dATP + DNA  (intracellular)
   Genes: BWG_0176 or BWG_0202 or BWG_0351 or BWG_0511 or BWG_0947 or BWG_1656 or BWG_3391 or BWG_3534 or BWG_3965 or BWG_4063
   KEGG R00375

34. 2'-Deoxyadenosine 5'-triphosphate:oxydized-thioredoxin 2'-oxidoreductase, EC 1.17.4.2
   thioredoxin + ATP <=> thioredoxin disulfide + H2O + dATP  (intracellular)
   Genes: BWG_3946
   KEGG R02014

35. ATP:dADP phosphotransferase, EC 2.7.4.6
   ATP + dADP <=> dATP + ADP  (intracellular)
   Genes: BWG_2282 or BWG_1490 or BWG_1668 or MetaCyc_GI18_2360_MONOMER
   KEGG R01137

36. dATP:pyruvate 2-O-phosphotransferase, EC 2.7.1.40
   pyruvate + dATP <=> H(+) + dADP + phosphoenolpyruvate  (intracellular)
   Genes: BWG_1490 or BWG_1668 or BWG_2282
   KEGG R01138

37. 2'-Deoxyadenosine 5'-diphosphate:oxidized-thioredoxin 2'-oxidoreductase, EC 1.17.4.1
   thioredoxin + ADP <=> thioredoxin disulfide + H2O + dADP  (intracellular)
   Genes: BWG_2007 or BWG_2008 or BWG_2418 or BWG_2419
   KEGG R02017

38. ATP:dAMP phosphotransferase, EC 2.7.4.11, 2.7.4.3
   dADP + ADP <=> ATP + dAMP  (intracellular)
   Genes: BWG_0355
   KEGG R01547

39. 2'-Deoxyadenosine 5'-monophosphate phosphohydrolase, EC 3.1.3.5
   H2O + dAMP <=> 2'-deoxyadenosine + phosphate  (intracellular)
   Genes: BWG_0361 or BWG_2065 or BWG_2480 or BWG_4065
   KEGG R02088

40. Deoxyadenosine:orthophosphate ribosyltransferase, EC 2.4.2.1, 2.4.2.4
   adenine + 2-deoxy-alpha-D-ribose 1-phosphate(2-) <=> 2'-deoxyadenosine + phosphate  (intracellular)
   Genes: BWG_4076 or MetaCyc_GI18_2246_MONOMER or MetaCyc_GI18_4249_MONOMER
   KEGG R02557

41. ATP:deoxyadenosine 5'-phosphotransferase, EC 2.7.1.74, 2.7.1.76
   H(+) + dAMP + ADP <=> ATP + 2'-deoxyadenosine  (intracellular)
   Genes: BWG_0361 or BWG_2065 or BWG_2480 or BWG_4065
   KEGG R02089

42. 2'-Deoxyguanosine 5'-triphosphate:oxydized-thioredoxin 2'-oxidoreductase, EC 1.17.4.2
   thioredoxin + GTP <=> thioredoxin disulfide + H2O + dGTP(3-)  (intracellular)
   Genes: BWG_3946
   KEGG R02020

43. ATP:dGDP phosphotransferase, EC 2.7.4.6
   H(+) + ATP + dGDP <=> dGTP(3-) + ADP  (intracellular)
   Genes: BWG_2282 or BWG_1490 or BWG_1668 or MetaCyc_GI18_2360_MONOMER
   KEGG R01857

44. Deoxyguanosine 5'-triphosphate:DNA deoxynucleotidyltransferase (DNA-directed), EC 2.7.7.7
   diphosphate(3-) + DNA <=> dGTP(3-) + DNA  (intracellular)
   Genes: BWG_0176 or BWG_0202 or BWG_0351 or BWG_0511 or BWG_0947 or BWG_1656 or BWG_3391 or BWG_3534 or BWG_3965 or BWG_4063
   KEGG R00376

45. dGTP:pyruvate 2-O-phosphotransferase, EC 2.7.1.40
   pyruvate + dGTP(3-) <=> H(+) + dGDP + phosphoenolpyruvate  (intracellular)
   Genes: BWG_1490 or BWG_1668 or BWG_2282
   KEGG R01858

46. AMP:diphosphate phospho-D-ribosyltransferase, EC 2.4.2.7, 2.4.2.8
   adenine + 5-phosphoribosyl diphosphate <=> diphosphate(3-) + AMP  (intracellular)
   Genes: BWG_0350 or MetaCyc_GI18_363_MONOMER
   KEGG R00190

47. Xanthosine-5'-phosphate:ammonia ligase (AMP-forming), EC 6.3.4.1, 6.3.5.2
   2 H(+) + diphosphate(3-) + GMP(3-) + AMP <=> NH4(+) + 5'-xanthylate(2-) + ATP  (intracellular)
   Genes: BWG_2271 or MetaCyc_GI18_2349_MONOMER
   KEGG R01230

48. Adenine aminohydrolase, EC 3.5.4.2
   H(+) + adenine + H2O <=> NH4(+) + hypoxanthine  (intracellular)
   Genes: BWG_3356 or MetaCyc_GI18_3486_MONOMER
   KEGG R01244

49. IMP:diphosphate phospho-D-ribosyltransferase, EC 2.4.2.8
   hypoxanthine + 5-phosphoribosyl diphosphate <=> diphosphate(3-) + IMP(2-)  (intracellular)
   Genes: BWG_0118 or MetaCyc_GI18_121_MONOMER or MetaCyc_GI18_231_MONOMER
   KEGG R01132

50. inosine-5'-phosphate:NADP+ oxidoreductase (aminating), EC 1.6.6.8, 1.7.1.7
   2 H(+) + GMP(3-) + NADPH <=> IMP(2-) + NH4(+) + NADP(+)  (intracellular)
   Genes: BWG_0098 or MetaCyc_GI18_101_MONOMER
   KEGG R01134

51. IMP:NAD+ oxidoreductase, EC 1.1.1.205
   H(+) + NADH(2-) + 5'-xanthylate(2-) <=> IMP(2-) + H2O + NAD(+)  (intracellular)
   Genes: BWG_2272 or MetaCyc_GI18_2350_MONOMER
   KEGG R01130

52. Inosine 5'-triphosphate pyrophosphohydrolase, EC 3.6.1.-, 3.6.1.19, 3.6.1.8
   H2O + ITP(3-) <=> H(+) + diphosphate(3-) + IMP(2-)  (intracellular)
   Genes: BWG_2516 or BWG_2676
   KEGG R00720

53. IMP 1,2-hydrolase (decyclizing), EC 2.1.2.3, 3.5.4.10
   IMP(2-) + H2O <=> 5-formamido-1-(5-phospho-D-ribosyl)imidazole-4-carboxamide(2-)  (intracellular)
   Genes: BWG_3666 or MetaCyc_GI18_3823_MONOMER
   KEGG R01127

54. 10-Formyltetrahydrofolate:5'-phosphoribosyl-5-amino-4-imidazolecarboxamide formyltransferase, EC 2.1.2.3
   10-formyltetrahydrofolate(2-) + 5-amino-1-(5-phospho-D-ribosyl)imidazole-4-carboxamide(2-) <=> 5-formamido-1-(5-phospho-D-ribosyl)imidazole-4-carboxamide(2-) + (6S)-5,6,7,8-tetrahydrofolate  (intracellular)
   Genes: BWG_3666 or BWG_1663 or BWG_2264 or MetaCyc_GI18_3823_MONOMER
   KEGG R04560

55. 5-formaminoimidazole-4-carboxamide-1-beta-D-ribofuranosyl 5'-monophosphate synthetase, EC 6.3.4.-
   ATP + 5-amino-1-(5-phospho-D-ribosyl)imidazole-4-carboxamide(2-) + formate <=> 5-formamido-1-(5-phospho-D-ribosyl)imidazole-4-carboxamide(2-) + ADP + phosphate  (intracellular)
   Genes: BWG_3666
   KEGG R06975

56. 10-Formyltetrahydrofolate:5'-phosphoribosylglycinamide formyltransferase, EC 2.1.2.2
   H(+) + N(2)-formyl-N(1)-(5-phospho-D-ribosyl)glycinamide(2-) + (6S)-5,6,7,8-tetrahydrofolate <=> 10-formyltetrahydrofolate(2-) + N(1)-(5-phospho-D-ribosyl)glycinamide(1-)  (intracellular)
   Genes: BWG_1663 or BWG_2264 or BWG_3666 or MetaCyc_GI18_2342_MONOMER
   KEGG R04325

57. 5-Phospho-D-ribosylamine:glycine ligase (ADP-forming), EC 6.3.4.13
   H(+) + N(1)-(5-phospho-D-ribosyl)glycinamide(1-) + ADP + phosphate <=> glycine + ATP + 5-phosphonato-D-ribosylaminium(1-)  (intracellular)
   Genes: BWG_3665 or MetaCyc_GI18_3822_MONOMER
   KEGG R04144

58. 5'-Inosinate phosphoribohydrolase, EC 3.2.2.12
   hypoxanthine + D-ribose 5-phosphate <=> IMP(2-) + H2O  (intracellular)
   Genes: BWG_0118
   KEGG R01128

59. XMP:pyrophosphate phosphoribosyltransferase, EC 2.4.2.22, 2.4.2.8
   9H-xanthine + 5-phosphoribosyl diphosphate <=> diphosphate(3-) + 5'-xanthylate(2-)  (intracellular)
   Genes: BWG_0118 or BWG_0220 or MetaCyc_GI18_231_MONOMER
   KEGG R02142

60. GMP:diphosphate 5-phospho-alpha-D-ribosyltransferase, EC 2.4.2.22, 2.4.2.7, 2.4.2.8
   guanine + 5-phosphoribosyl diphosphate <=> diphosphate(3-) + GMP(3-)  (intracellular)
   Genes: BWG_0118 or BWG_0220 or BWG_0350 or MetaCyc_GI18_121_MONOMER or MetaCyc_GI18_231_MONOMER
   KEGG R01229

61. Guanosine 5'-monophosphate phosphohydrolase, EC 3.1.3.1, 3.1.3.2, 3.1.3.25, 3.1.3.31, 3.1.3.5, 3.1.3.6, 3.6.1.11
   guanosine + phosphate <=> GMP(3-) + H2O  (intracellular)
   Genes: BWG_0361 or BWG_2065 or BWG_2480 or BWG_4065 or MetaCyc_GI18_374_MONOMER
   KEGG R01227

62. ATP:guanosine 5'-phosphotransferase, EC 2.7.1.73
   H(+) + GMP(3-) + ADP <=> ATP + guanosine  (intracellular)
   Genes: BWG_0358 or MetaCyc_GI18_371_MONOMER
   KEGG R01228

63. guanosine:phosphate alpha-D-ribosyltransferase, EC 2.4.2.1, 2.4.2.15
   guanine + alpha-D-ribose 1-phosphate(2-) <=> guanosine + phosphate  (intracellular)
   Genes: BWG_4076
   KEGG R02147

64. Guanosine ribohydrolase, EC 3.2.2.1, 3.2.2.2, 3.2.2.8
   H2O + guanosine <=> guanine + beta-D-ribose  (intracellular)
   Genes: BWG_1944
   KEGG R01677

65. Inosine ribohydrolase, EC 3.2.2.1, 3.2.2.2, 3.2.2.8
   H2O + inosine <=> hypoxanthine + beta-D-ribose  (intracellular)
   Genes: BWG_1944
   KEGG R01770

66. Adenosine ribohydrolase, EC 3.2.2.1, 3.2.2.7, 3.2.2.8
   H2O + adenosine <=> adenine + beta-D-ribose  (intracellular)
   Genes: BWG_1944 or BWG_4076
   KEGG R01245

67. AMP phosphoribohydrolase, EC 3.2.2.4
   adenine + D-ribose 5-phosphate <=> AMP + H2O  (intracellular)
   Genes: BWG_1779 or MetaCyc_GI18_1839_MONOMER
   KEGG R00182

68. Adenosine:phosphate alpha-D-ribosyltransferase, EC 2.4.2.1, 2.4.2.28
   adenosine + phosphate <=> adenine + alpha-D-ribose 1-phosphate(2-)  (intracellular)
   Genes: BWG_4076 or BWG_1944 or MetaCyc_GI18_2246_MONOMER or MetaCyc_GI18_4249_MONOMER
   KEGG R01561

69. D-Ribose 1,5-phosphomutase, EC 5.4.2.2, 5.4.2.7
   alpha-D-ribose 1-phosphate(2-) <=> D-ribose 5-phosphate  (intracellular)
   Genes: BWG_4075 or BWG_0549 or MetaCyc_GI18_4248_MONOMER
   KEGG R01057

70. ATP:D-ribose-5-phosphate diphosphotransferase, EC 2.7.6.1
   H(+) + AMP + 5-phosphoribosyl diphosphate <=> ATP + D-ribose 5-phosphate  (intracellular)
   Genes: BWG_1032 or MetaCyc_GI18_1069_MONOMER
   KEGG R01049

71. ADP-ribose ribophosphohydrolase, EC 3.6.1.-, 3.6.1.13, 3.6.1.21, 3.6.1.53
   H2O + ADP-D-ribose <=> 2 H(+) + AMP + D-ribose 5-phosphate  (intracellular)
   Genes: BWG_2747 or BWG_3088 or MetaCyc_GI18_2855_MONOMER or MetaCyc_GI18_3212_MONOMER
   KEGG R01054

72. Xanthosine:orthophosphate ribosyltransferase, EC 2.4.2.-, 2.4.2.1
   9H-xanthine + alpha-D-ribose 1-phosphate(2-) <=> xanthosine + phosphate  (intracellular)
   Genes: BWG_4076 or BWG_2168 or MetaCyc_GI18_2246_MONOMER or MetaCyc_GI18_4249_MONOMER
   KEGG R02297

73. Xanthosine 5'-phosphate phosphohydrolase, EC 3.1.3.5
   H2O + 5'-xanthylate(2-) <=> xanthosine + phosphate  (intracellular)
   Genes: BWG_0361 or BWG_2065 or BWG_2480 or BWG_4065 or MetaCyc_GI18_374_MONOMER
   KEGG R02719

74. inosine:phosphate alpha-D-ribosyltransferase, EC 2.4.2.1, 2.4.2.15, 2.4.2.44
   hypoxanthine + alpha-D-ribose 1-phosphate(2-) <=> inosine + phosphate  (intracellular)
   Genes: BWG_4076 or MetaCyc_GI18_2246_MONOMER or MetaCyc_GI18_4249_MONOMER
   KEGG R01863

75. hypoxanthine:NAD+ oxidoreductase, EC 1.1.1.204, 1.17.1.4
   H2O + hypoxanthine + NAD(+) <=> H(+) + NADH(2-) + 9H-xanthine  (intracellular)
   Genes: BWG_2592 or BWG_2593 or BWG_2594 or MetaCyc_GI18_2696_MONOMER or MetaCyc_GI18_2697_MONOMER or MetaCyc_GI18_2698_MONOMER
   KEGG R01768

76. (S)-Ureidoglycolate:NAD+ oxidoreductase, EC 1.1.1.154
   H(+) + NADH(2-) + oxalurate <=> (-)-ureidoglycolate + NAD(+)  (intracellular)
   Genes: BWG_0393
   KEGG R02935

77. xanthine:NAD+ oxidoreductase, EC 1.1.1.204, 1.17.1.4
   H(+) + NADH(2-) + 7,9-dihydro-1H-purine-2,6,8(3H)-trione <=> 9H-xanthine + H2O + NAD(+)  (intracellular)
   Genes: BWG_2592 or BWG_2593 or BWG_2594
   KEGG R02103

78. Guanine aminohydrolase, EC 3.5.4.3
   H(+) + H2O + guanine <=> NH4(+) + 9H-xanthine  (intracellular)
   Genes: BWG_2609 or MetaCyc_GI18_2713_MONOMER
   KEGG R01676

79. (S)-ureidoglycolate amidohydrolase (decarboxylating), EC 3.5.3.19
   2 H(+) + H2O + (-)-ureidoglycolate <=> CO(2) + 2 NH4(+) + glyoxylate  (intracellular)
   Genes: BWG_0382 or MetaCyc_GI18_396_MONOMER
   KEGG R00469

80. ATP:carbamate phosphotransferase, EC 2.7.2.2
   2 H(+) + carbamoyl phosphate(2-) + ADP <=> CO(2) + NH4(+) + ATP  (intracellular)
   Genes: BWG_0396 or BWG_2600 or MetaCyc_GI18_410_MONOMER or MetaCyc_GI18_2704_MONOMER
   KEGG R00150

81. (S)-ureidoglycolate urea-lyase (glyoxylate-forming), EC 4.3.2.3
   urea + glyoxylate <=> (-)-ureidoglycolate  (intracellular)
   Genes: MetaCyc_GI18_396_MONOMER
   KEGG R00776

82. (S)-Ureidoglycolate:NADP+ oxidoreductase, EC 1.1.1.154
   H(+) + oxalurate + NADPH <=> (-)-ureidoglycolate + NADP(+)  (intracellular)
   Genes: BWG_0393 or MetaCyc_GI18_407_MONOMER
   KEGG R02936

83. Allantoate amidinohydrolase, EC 3.5.3.4
   H2O + allantoate <=> urea + (-)-ureidoglycolate  (intracellular)
   KEGG R02422

84. Hypoxanthine:oxygen oxidoreductase, EC 1.17.1.4, 1.17.3.2, 1.2.3.11
   H2O + hypoxanthine + dioxygen <=> 9H-xanthine + hydrogen peroxide  (intracellular)
   Genes: BWG_2592 or BWG_2593 or BWG_2594
   KEGG R01769

85. Xanthine:oxygen oxidoreductase, EC 1.17.3.2
   hydrogen peroxide + 7,9-dihydro-1H-purine-2,6,8(3H)-trione <=> 9H-xanthine + H2O + dioxygen  (intracellular)
   Genes: BWG_2592 or BWG_2593 or BWG_2594
   KEGG R02107

86. GTP diphosphohydrolase (diphosphate-forming), EC 3.5.4.25, 3.6.1.19, 3.6.1.55, 3.6.1.8, 3.6.1.9
   H2O + GTP <=> H(+) + diphosphate(3-) + GMP(3-)  (intracellular)
   Genes: BWG_2516 or BWG_2676
   KEGG R00426

87. ATP:sulfate adenylyltransferase, EC 2.7.7.4
   H(+) + ATP + sulfate <=> diphosphate(3-) + adenosine 5'-phosphosulfate  (intracellular)
   Genes: BWG_2487 or BWG_2488 or MetaCyc_GI18_2583_MONOMER or MetaCyc_GI18_2584_MONOMER
   KEGG R00529

88. ATP:adenylylsulfate 3'-phosphotransferase, EC 2.7.1.25
   H(+) + 3'-phosphoadenosine-5'-phosphosulfate + ADP <=> adenosine 5'-phosphosulfate + ATP  (intracellular)
   Genes: BWG_2486 or BWG_3925 or MetaCyc_GI18_2582_MONOMER
   KEGG R00509

89. XTP pyrophosphohydrolase, EC 3.6.1.-, 3.6.1.19
   H(+) + diphosphate(3-) + 5'-xanthylate(2-) <=> XTP(3-) + H2O  (intracellular)
   Genes: BWG_2676
   KEGG R02720

90. ATP diphosphohydrolase (diphosphate-forming), EC 3.6.1.8, 6.5.1.1, 6.5.1.3
   H2O + ATP <=> H(+) + diphosphate(3-) + AMP  (intracellular)
   Genes: BWG_2516
   KEGG R00087

91. 2'-Deoxyinosine-5'-triphosphate pyrophosphohydrolase, EC 3.6.1.-, 3.6.1.19
   dITP + H2O <=> H(+) + diphosphate(3-) + dIMP  (intracellular)
   Genes: BWG_2676
   KEGG R03531

92. GTP diphosphate-lyase (cyclizing; 3',5'-cyclic-GMP-forming), EC 4.6.1.1, 4.6.1.2
   diphosphate(3-) + 3',5'-cyclic GMP(1-) <=> GTP  (intracellular)
   Genes: BWG_3485
   KEGG R00434

93. 1-(5'-Phosphoribosyl)-5-amino-4-imidazolecarboxamide:pyrophosphate phosphoribosyltransferase, EC 2.4.2.7
   5-phosphoribosyl diphosphate + 5-amino-4-imidazolecarboxyamide <=> diphosphate(3-) + 5-amino-1-(5-phospho-D-ribosyl)imidazole-4-carboxamide(2-)  (intracellular)
   Genes: BWG_0350
   KEGG R04378

94. 1-(5'-Phosphoribosyl)-5-amino-4-(N-succinocarboxamide)-imidazole AMP-lyase, EC 4.3.2.2
   (2S)-2-[5-amino-1-(5-O-phosphonato-beta-D-ribosyl)imidazole-4-carboxamido]succinate <=> 5-amino-1-(5-phospho-D-ribosyl)imidazole-4-carboxamide(2-) + fumarate(2-)  (intracellular)
   Genes: BWG_0979 or MetaCyc_GI18_1016_MONOMER
   KEGG R04559

95. ATP:GDP phosphotransferase, EC 2.7.4.6, 2.7.4.8
   H(+) + GTP + ADP <=> ATP + GDP(2-)  (intracellular)
   Genes: BWG_2282 or BWG_1490 or BWG_1668 or MetaCyc_GI18_2360_MONOMER
   KEGG R00330

96. GTP phosphohydrolase, EC 3.6.1.15, 3.6.1.3, 3.6.1.5, 3.6.5.-, 3.6.5.1, 3.6.5.2, 3.6.5.3, 3.6.5.4, 3.6.5.5, 3.6.5.6, 3.6.5.n1
   H(+) + H2O + GTP <=> H(+) + GDP(2-) + phosphate  (intracellular)
   Genes: MetaCyc_GI18_3001_MONOMER or MetaCyc_GI18_4052_MONOMER or MetaCyc_GI18_3931_MONOMER
   KEGG R00335

97. 1-(5-Phosphoribosyl)-5-amino-4-carboxyimidazole:L-aspartate ligase (ADP-forming), EC 6.3.2.6
   H(+) + (2S)-2-[5-amino-1-(5-O-phosphonato-beta-D-ribosyl)imidazole-4-carboxamido]succinate + ADP + phosphate <=> ATP + L-aspartate(1-) + 5-amino-1-(5-phosphonato-D-ribosyl)imidazole-4-carboxylate  (intracellular)
   Genes: BWG_2240 or MetaCyc_GI18_2318_MONOMER
   KEGG R04591

98. 5-carboxyamino-1-(5-phospho-D-ribosyl)imidazole carboxymutase, EC 5.4.99.18
   5-amino-1-(5-phosphonato-D-ribosyl)imidazole-4-carboxylate <=> 5-carboxylatoamino-1-(5-O-phosphonato-D-ribosyl)imidazole(3-)  (intracellular)
   Genes: BWG_0398 or MetaCyc_GI18_412_MONOMER
   KEGG R07405

99. ATP:ADP phosphatransferase, EC 2.4.2.12, 2.7.4.6, 3.6.4.10
   ATP + ADP <=> ATP + ADP  (intracellular)
   Genes: BWG_2282 or BWG_1490 or BWG_1668
   KEGG R00124

100. ATP:AMP phosphotransferase, EC 2.7.4.3
   AMP + ATP <=> 2 ADP  (intracellular)
   Genes: BWG_0355 or MetaCyc_GI18_368_MONOMER
   KEGG R00127

101. ATP:IDP phosphotransferase, EC 2.7.4.6
   H(+) + ATP + IDP <=> ITP(3-) + ADP  (intracellular)
   Genes: BWG_2282
   KEGG R00722

102. Allantoin amidohydrolase, EC 3.5.2.5
   H2O + Allantoin <=> H(+) + allantoate  (intracellular)
   Genes: BWG_0388 or MetaCyc_GI18_402_MONOMER
   KEGG R02424, R02425

103. 5-hydroxyisourate amidohydrolase, EC 3.5.2.17
   H(+) + 5-hydroxy-2-oxo-4-ureido-2,5-dihydro-1H-imidazole-5-carboxylate <=> 5-hydroxyisouric acid + H2O  (intracellular)
   Genes: BWG_1771
   KEGG R06601

104. guanosine 3'-diphosphate 5'-triphosphate 5'-phosphohydrolase, EC 3.6.1.11, 3.6.1.40
   2 H(+) + guanosine 3',5'-bis(diphosphate) + phosphate <=> H(+) + guanosine 3'-diphosphate 5'-triphosphate + H2O  (intracellular)
   Genes: BWG_2266 or BWG_3462 or MetaCyc_GI18_3599_MONOMER
   KEGG R03409

105. ATP:GTP 3'-diphosphotransferase, EC 2.7.6.5
   H(+) + AMP + guanosine 3'-diphosphate 5'-triphosphate <=> ATP + GTP  (intracellular)
   Genes: BWG_2519 or MetaCyc_GI18_2615_MONOMER or MetaCyc_GI18_3470_MONOMER
   KEGG R00429

106. P1,P4-bis(5'-adenosyl)-tetraphosphate nucleotidebisphosphohydrolase, EC 3.6.1.41
   2 H(+) + 2 ADP <=> P(1),P(4)-bis(5'-adenosyl) tetraphosphate(4-) + H2O  (intracellular)
   Genes: BWG_0047 or MetaCyc_GI18_49_MONOMER
   KEGG R00125

107. 2',3'-Cyclic GMP 3'-nucleotidohydrolase, EC 3.1.4.16
   H2O + 2',3'-cyclic GMP <=> H(+) + 3'-GMP  (intracellular)
   Genes: BWG_3924
   KEGG R05135

108. 2',3'-Cyclic AMP 3'-nucleotidohydrolase, EC 3.1.4.16
   H2O + 2',3'-cyclic AMP <=> H(+) + 3'-AMP  (intracellular)
   Genes: BWG_3924
   KEGG R03537

109. ATP phosphohydrolase, EC 3.6.3.6
   H2O + ATP <=> H(+) + ADP + phosphate  (intracellular)
   Genes: BWG_2516 or MetaCyc_GI18_1966_MONOMER or MetaCyc_GI18_3568_MONOMER or MetaCyc_GI18_4047_MONOMER or MetaCyc_GI18_4136_MONOMER or MetaCyc_GI18_848_MONOMER
   KEGG R00086

110. ATP:dIDP phosphotransferase, EC 2.7.4.6
   dIDP + ATP <=> dITP + ADP  (intracellular)
   Genes: BWG_2282
   KEGG R03530

111. ATP:adenosine 5'-phosphotransferase, EC 2.7.1.20, 2.7.1.74
   H(+) + AMP + ADP <=> adenosine + ATP  (intracellular)
   Genes: BWG_0361 or BWG_2065 or BWG_2480 or BWG_4065
   KEGG R00185

112. Adenosine 5'-monophosphate phosphohydrolase, EC 3.1.3.1, 3.1.3.2, 3.1.3.31, 3.1.3.5, 3.1.3.6, 3.6.1.11, 3.6.1.5, 3.6.1.9
   adenosine + phosphate <=> AMP + H2O  (intracellular)
   Genes: BWG_0361 or BWG_2065 or BWG_2480 or BWG_4065 or MetaCyc_GI18_374_MONOMER
   KEGG R00183

113. Carbamoyl-phosphate:oxamate carbamoyltransferase, EC 2.1.3.5
   oxalurate + phosphate <=> carbamoyl phosphate(2-) + oxamate  (intracellular)
   KEGG R02937

Subsystem: Purine metabolism